AGORA2 Capnocytophaga ochracea DSM 7271: Cell wall biosynthesis
Organism: Capnocytophaga ochracea DSM 7271
28 reactions and 15 genes.

reaction | equation | compartment | EC | gene rule | PMID
R07384 | CMP + 2 proton + Plasmenylethanolamine <=> 1-Alkenyl-2-acylglycerol + CDP-ethanolamine(1-) | cytosol | - | g.1959.peg.1029 | -
Ethanolamine ammonia-lyase | Ethanolamine => Acetaldehyde + Ammonium | cytosol | 4.3.1.7 | g.1959.peg.727 | -
glucosamine-1-phosphate N-acetyltransferase | Acetyl-CoA + D-Glucosamine 1-phosphate => N-Acetyl-D-glucosamine 1-phosphate + Coenzyme A + proton | cytosol | 2.3.1.157 | - | -
phosphoglucosamine mutase | D-Glucosamine 1-phosphate <=> D-Glucosamine 6-phosphate | cytosol | 5.4.2.10 | 521097.5.1722_3.peg | -
DTDP-4-Dehydrorhamnose 3, 5-Epimerase | dTDP-4-dehydro-6-deoxy-alpha-D-glucose(2-) => dTDP-4-dehydro-6-deoxy-L-mannose(2-) | cytosol | 5.1.3.13 | g.1959.peg.669 | -
myristoyl-lipoteichoic acid synthesis (n=24), linked, N-acetylglucosamine substituted | Myristoyllipoteichoic acid (n=24), linked, unsubstituted + 24 UDP-N-acetyl-alpha-D-glucosamine(2-) <=> 24 proton + Myristoyllipoteichoic acid (n=24), linked, N-acetyl-D-glucosamine + 24 UDP | cytosol | 2.7.8.- | g.1959.peg.1092 | -
palmitoyl-lipoteichoic acid synthesis (n=24), linked, N-acetylglucosamine substituted | Palmitoyllipoteichoic acid (n=24), linked, unsubstituted + 24 UDP-N-acetyl-alpha-D-glucosamine(2-) <=> 24 proton + Palmitoyllipoteichoic acid (n=24), linked, N-acetyl-D-glucosamine + 24 UDP | cytosol | 2.7.8.- | g.1959.peg.1092 | -
stearoyl-lipoteichoic acid synthesis (n=24), linked, N-acetylglucosamine substituted | Stearoyllipoteichoic acid (n=24), linked, unsubstituted + 24 UDP-N-acetyl-alpha-D-glucosamine(2-) <=> 24 proton + Stearoyllipoteichoic acid (n=24), linked, N-acetyl-D-glucosamine + 24 UDP | cytosol | 2.7.8.- | g.1959.peg.1092 | -
anteisopentadecanoyl-lipoteichoic acid synthesis (n=24), linked, N-acetylglucosamine substituted | Anteisopentadecanoyllipoteichoic acid (n=24), linked, unsubstituted + 24 UDP-N-acetyl-alpha-D-glucosamine(2-) <=> Anteisopentadecanoyllipoteichoic acid (n=24), linked, N-acetyl-D-glucosamine + 24 proton + 24 UDP | cytosol | 2.7.8.- | g.1959.peg.1092 | -
anteisoheptadecanoyl-lipoteichoic acid synthesis (n=24), linked, N-acetylglucosamine substituted | Anteisoheptadecanoyllipoteichoic acid (n=24), linked, unsubstituted + 24 UDP-N-acetyl-alpha-D-glucosamine(2-) <=> Anteisoheptadecanoyllipoteichoic acid (n=24), linked, N-acetyl-D-glucosamine + 24 proton + 24 UDP | cytosol | 2.7.8.- | g.1959.peg.1092 | -
isotetradecanoyl-lipoteichoic acid synthesis (n=24), linked, N-acetylglucosamine substituted | Isotetradecanoyllipoteichoic acid (n=24), linked, unsubstituted + 24 UDP-N-acetyl-alpha-D-glucosamine(2-) <=> 24 proton + Isotetradecanoyllipoteichoic acid (n=24), linked, N-acetyl-D-glucosamine + 24 UDP | cytosol | 2.7.8.- | g.1959.peg.1092 | -
isopentadecanoyl-lipoteichoic acid synthesis (n=24), linked, N-acetylglucosamine substituted | Isopentadecanoyllipoteichoic acid (n=24), linked, unsubstituted + 24 UDP-N-acetyl-alpha-D-glucosamine(2-) <=> 24 proton + Isopentadecanoyllipoteichoic acid (n=24), linked, N-acetyl-D-glucosamine + 24 UDP | cytosol | 2.7.8.- | g.1959.peg.1092 | -
isohexadecanoyl-lipoteichoic acid synthesis (n=24), linked, N-acetylglucosamine substituted | Isohexadecanoyllipoteichoic acid (n=24), linked, unsubstituted + 24 UDP-N-acetyl-alpha-D-glucosamine(2-) <=> 24 proton + Isohexadecanoyllipoteichoic acid (n=24), linked, N-acetyl-D-glucosamine + 24 UDP | cytosol | 2.7.8.- | g.1959.peg.1092 | -
isoheptadecanoyl-lipoteichoic acid synthesis (n=24), linked, N-acetylglucosamine substituted | Isoheptadecanoyllipoteichoic acid (n=24), linked, unsubstituted + 24 UDP-N-acetyl-alpha-D-glucosamine(2-) <=> 24 proton + Isoheptadecanoyllipoteichoic acid (n=24), linked, N-acetyl-D-glucosamine + 24 UDP | cytosol | 2.7.8.- | g.1959.peg.1092 | -
UDP-N-acetylenolpyruvoylglucosamine reductase | proton + Nicotinamide adenine dinucleotide phosphate - reduced + UDP-N-acetyl-3-O-(1-carboxyvinyl)-D-glucosamine => Nicotinamide adenine dinucleotide phosphate + UDP-N-acetylmuramate | cytosol | 1.1.1.158 | g.1959.peg.506 | -
UDP-N-acetylmuramoyl-L-alanine synthetase | L-alanine + ATP + UDP-N-acetylmuramate => ADP + proton + hydrogenphosphate + UDP-N-acetylmuramoyl-L-alanine | cytosol | 6.3.2.8 | g.1959.peg.1320 | -
UDP-N-acetylmuramoyl-L-alanyl-D-glutamate synthetase | ATP + D-Glutamate + UDP-N-acetylmuramoyl-L-alanine => ADP + proton + hydrogenphosphate + UDP-N-acetylmuramoyl-L-alanyl-D-glutamate | cytosol | 6.3.2.9 | g.1959.peg.570 | -
UDP-N-acetylmuramoyl-L-alanyl-D-glutamyl-meso-2,6-diaminopimelate synthetase | meso-2,6-Diaminoheptanedioate + ATP + UDP-N-acetylmuramoyl-L-alanyl-D-glutamate => ADP + proton + hydrogenphosphate + UDP-N-acetylmuramoyl-L-alanyl-D-gamma-glutamyl-meso-2,6-diaminopimelate | cytosol | 6.3.2.13 | g.1959.peg.269 | -
UDP-N-acetylmuramoyl-L-alanyl-D-glutamyl-meso-2,6-diaminopimeloyl-D-alanyl-D-alanine synthetase | D-Alanyl-D-alanine + ATP + UDP-N-acetylmuramoyl-L-alanyl-D-gamma-glutamyl-meso-2,6-diaminopimelate => ADP + proton + hydrogenphosphate + UDP-N-acetylmuramoyl-L-alanyl-D-glutamyl-meso-2,6-diaminopimeloyl-D-alanyl-D-alanine | cytosol | 6.3.2.15 | - | -
phospho-N-acetylmuramoyl-pentapeptide-transferase (meso-2,6-diaminopimelate) | Undecaprenyl phosphate + UDP-N-acetylmuramoyl-L-alanyl-D-glutamyl-meso-2,6-diaminopimeloyl-D-alanyl-D-alanine => Undecaprenyl-diphospho-N-acetylmuramoyl-L-alanyl-D-glutamyl-meso-2,6-diaminopimeloyl-D-alanyl-D-alanine + UMP | cytosol | 2.7.8.13 | g.1959.peg.1029 | -
UDP-N-acetylglucosamine-N-acetylmuramyl-(pentapeptide)pyrophosphoryl-undecaprenol N-acetylglucosamine transferase | UDP-N-acetyl-alpha-D-glucosamine(2-) + Undecaprenyl-diphospho-N-acetylmuramoyl-L-alanyl-D-glutamyl-meso-2,6-diaminopimeloyl-D-alanyl-D-alanine => proton + Undecaprenyl-diphospho-N-acetylmuramoyl-(N-acetylglucosamine)-L-ala-D-glu-meso-2,6-diaminopimeloyl-D-ala-D-ala + UDP | cytosol | 2.4.1.227 | g.1959.peg.1966 | -
Peptidoglycan subunit synthesis | Peptidoglycan polymer (n-1 subunits) + proton + Undecaprenyl-diphospho-N-acetylmuramoyl-(N-acetylglucosamine)-L-ala-D-glu-meso-2,6-diaminopimeloyl-D-ala-D-ala => Peptidoglycan polymer (n subunits) + Carbon dioxide + Undecaprenyl diphosphate | cytosol | - | g.1959.peg.267 or g.1959.peg.1261 | -
undecaprenyl-diphosphatase | Water + Undecaprenyl diphosphate => proton + hydrogenphosphate + Undecaprenyl phosphate | cytosol | 3.6.1.27 | g.1959.peg.1305 | -
UDP-N-acetylglucosamine:undecaprenylphosphate N-acetylglucosamine -1-phosphate transferase | UDP-N-acetyl-alpha-D-glucosamine(2-) + Undecaprenyl phosphate => UMP + Undecaprenyl diphospho N-acetyl-glucosamine | cytosol | 2.7.8.33 | g.1959.peg.1092 | -
phospho-N-acetylmuramoyl-pentapeptide-transferase (gamma-glutamate) | UDP-N-acetylmuramoyl-L-alanyl-gamma-D-glutamyl-L-lysyl-D-alanyl-D-alanine + Undecaprenyl phosphate => Undecaprenyl-diphospho-N-acetylmuramoyl-L-alanyl-gamma-D-glutamyl-L-lysyl-D-alanyl-D-alanine + UMP | cytosol | 2.7.8.13 | g.1959.peg.1029 | -
UDP-N-acetylglucosamine-N-acetylmuramyl-(pentapeptide)pyrophosphoryl-undecaprenol N-acetylglucosamine transferase | Undecaprenyl-diphospho-N-acetylmuramoyl-L-alanyl-gamma-D-glutamyl-L-lysyl-D-alanyl-D-alanine + UDP-N-acetyl-alpha-D-glucosamine(2-) => proton + Undecaprenyl-diphospho-N-acetylmuramoyl-(N-acetylglucosamine)-L-alanyl-gamma-D-glutamyl-L-lysyl-D-alanyl-D-alanine + UDP | cytosol | 2.4.1.227 | g.1959.peg.1966 | -
Undecaprenyl diphosphate synthase | Farnesyl diphosphate + 8 Isopentenyl diphosphate => 8 Diphosphate + Undecaprenyl diphosphate | cytosol | 2.5.1.31 | g.1959.peg.525 | -
URFGTT | 2-Octaprenyl-6-methoxy-1,4-benzoquinone + S-Adenosyl-L-methionine => 2-Octaprenyl-3-methyl-6-methoxy-1,4-benzoquinone + S-Adenosyl-L-homocysteine + proton | cytosol | 2.1.1.- | 521097.5.1727_13.peg | -

Genes: g.1959.peg.1092, g.1959.peg.1029, g.1959.peg.727, g.1959.peg.267, g.1959.peg.1261, 521097.5.1722_3.peg, g.1959.peg.669, g.1959.peg.269, g.1959.peg.1966, g.1959.peg.570, g.1959.peg.1320, g.1959.peg.506, g.1959.peg.1305, g.1959.peg.525, 521097.5.1727_13.peg